Fatty acid synthesis in Salmonella enterica subsp enterica serovar Montevideo str CT 02035278
Subsystem of AGORA2 Salmonella enterica subsp enterica serovar Montevideo str CT 02035278, a genome-scale metabolic model of Salmonella enterica subsp enterica serovar Montevideo str CT 02035278, version 2.01. It holds 127 reactions and 7 genes.

- 10-methyl-trans-undec-2-enoyl-ACP + H+ + NADH -> 10-methyl-undecanoyl-ACP + NAD+ in the cytosol. 10-methyl-trans-undec-2-enoyl-ACPNAD+ oxidoreductase (A-specific) (EC 1.3.1.9), encoded by SEEM5278_RS32785. MetaNetX MNXR27722.
- 10-methyl-undecanoyl-ACP + H+ + Malonyl-[acyl-carrier protein] -> 12-methyl-3-oxo-tridecanoyl-ACP + acyl carrier protein + CO2 in the cytosol. 10-methyl-undecanoyl-ACPmalonyl-[acyl-carrier-protein] C-acyltransferase (decarboxylating) (EC 2.3.1.41), encoded by SEEM5278_RS35410 and unknown gene. MetaNetX MNXR47572.
- 12-methyl-3-oxo-tridecanoyl-ACP + H+ + NADPH <-> 12-methyl-3-hydroxy-tridecanoyl-ACP + NADP+ in the cytosol. 12-methyl-3-oxo-tridecanoyl-ACPNADP+ oxidoreductase (EC 1.1.1.100), encoded by SEEM5278_RS35400. MetaNetX MNXR27700.
- acyl carrier protein + CO2 + H2O + Myristoyl-ACP (n-C14:0ACP) + 2 NADP+ -> Dodecanoyl-ACP (n-C12:0ACP) + 3 H+ + Malonyl-[acyl-carrier protein] + 2 NADPH in the cytosol. Fatty-acyl-ACP synthase (n-C14:0ACP), reversed, no gene assigned. MetaNetX MNXR55397.
- Dodecanoyl-ACP (n-C12:0ACP) + H+ + Malonyl-[acyl-carrier protein] -> 3-Oxotetradecanoyl-[acyl-carrier protein] + acyl carrier protein + CO2 in the cytosol. 3-oxoacyl-[acyl-carrier-protein] synthase (n-C14:0) (EC 2.3.1.41), encoded by (SEEM5278_RS35410 and unknown gene) or SEEM5278_RS26455. MetaNetX MNXR81382.
- 3-Oxotetradecanoyl-[acyl-carrier protein] + H+ + NADPH <-> (R)-3-Hydroxytetradecanoyl-[acyl-carrier protein] + NADP+ in the cytosol. 3-oxoacyl-[acyl-carrier-protein] reductase (n-C14:0) (EC 1.1.1.100), encoded by SEEM5278_RS35400. MetaNetX MNXR68185.
- (R)-3-Hydroxytetradecanoyl-[acyl-carrier protein] -> H2O + trans-Tetradec-2-enoyl-[acyl-carrier protein] in the cytosol. 3-hydroxyacyl-[acyl-carrier-protein] dehydratase (n-C14:0) (EC 4.2.1.59), no gene assigned. MetaNetX MNXR68170.
- H+ + NADH + trans-Tetradec-2-enoyl-[acyl-carrier protein] -> Myristoyl-ACP (n-C14:0ACP) + NAD+ in the cytosol. enoyl-[acyl-carrier-protein] reductase (NADH) (n-C14:0) (EC 1.3.1.9), encoded by SEEM5278_RS32785. MetaNetX MNXR68773.
- H+ + Malonyl-[acyl-carrier protein] + Myristoyl-ACP (n-C14:0ACP) -> 3-Oxohexadecanoyl-[acyl-carrier protein] + acyl carrier protein + CO2 in the cytosol. 3-oxoacyl-[acyl-carrier-protein] synthase (n-C16:0) (EC 2.3.1.41), encoded by (unknown gene and SEEM5278_RS35410) or SEEM5278_RS26455. MetaNetX MNXR81383.
- 3-Oxohexadecanoyl-[acyl-carrier protein] + H+ + NADPH <-> R-3-hydroxypalmitoyl-[acyl-carrier protein] + NADP+ in the cytosol. 3-oxoacyl-[acyl-carrier-protein] reductase (n-C16:0) (EC 1.1.1.100), encoded by SEEM5278_RS35400. MetaNetX MNXR68186.
- R-3-hydroxypalmitoyl-[acyl-carrier protein] -> H2O + trans-Hexadec-2-enoyl-[acyl-carrier protein] in the cytosol. 3-hydroxyacyl-[acyl-carrier-protein] dehydratase (n-C16:0) (EC 4.2.1.59), no gene assigned. MetaNetX MNXR68172.
- H+ + NADH + trans-Hexadec-2-enoyl-[acyl-carrier protein] -> NAD+ + Palmitoyl-ACP (n-C16:0ACP) in the cytosol. enoyl-[acyl-carrier-protein] reductase (NADH) (n-C16:0) (EC 1.3.1.9), encoded by SEEM5278_RS32785. MetaNetX MNXR74372.
- H+ + Malonyl-[acyl-carrier protein] + Palmitoyl-ACP (n-C16:0ACP) -> 3-Oxooctadecanoyl-[acyl-carrier protein] + acyl carrier protein + CO2 in the cytosol. 3-oxoacyl-[acyl-carrier-protein] synthase (n-C18:0) (EC 2.3.1.41), encoded by unknown gene and SEEM5278_RS35410. MetaNetX MNXR79893.
- 3-Oxooctadecanoyl-[acyl-carrier protein] + H+ + NADPH <-> (R)-3-Hydroxyoctadecanoyl-[acyl-carrier protein] + NADP+ in the cytosol. 3-oxoacyl-[acyl-carrier-protein] reductase (n-C18:0) (EC 1.1.1.100), encoded by SEEM5278_RS35400. MetaNetX MNXR27735.
- (R)-3-Hydroxyoctadecanoyl-[acyl-carrier protein] -> H2O + trans-octadec-2-enoyl-[acyl-carrier protein] in the cytosol. 3-hydroxyacyl-[acyl-carrier-protein] dehydratase (n-C18:0) (EC 4.2.1.59), no gene assigned. MetaNetX MNXR27736.
- H+ + NADH + trans-octadec-2-enoyl-[acyl-carrier protein] -> NAD+ + Octadecanoyl-ACP (n-C18:0ACP) in the cytosol. enoyl-[acyl-carrier-protein] reductase (NADH) (n-C18:0) (EC 1.3.1.9), encoded by SEEM5278_RS32785. MetaNetX MNXR27738.
- H+ + Malonyl-[acyl-carrier protein] + Octanoyl-ACP (n-C8:0ACP) -> 3-Oxodecanoyl-[acyl-carrier protein] + acyl carrier protein + CO2 in the cytosol. 3-oxoacyl-[acyl-carrier-protein] synthase (n-C10:0) (EC 2.3.1.41), encoded by (unknown gene and SEEM5278_RS35410) or SEEM5278_RS26455. MetaNetX MNXR81380.
- 3-Oxodecanoyl-[acyl-carrier protein] + H+ + NADPH <-> (R)-3-Hydroxydecanoyl-[acyl-carrier protein] + NADP+ in the cytosol. 3-oxoacyl-[acyl-carrier-protein] reductase (n-C10:0) (EC 1.1.1.100), encoded by SEEM5278_RS35400. MetaNetX MNXR68183.
- (R)-3-Hydroxydecanoyl-[acyl-carrier protein] -> H2O + trans-Dec-2-enoyl-[acyl-carrier protein] in the cytosol. 3-hydroxyacyl-[acyl-carrier-protein] dehydratase (n-C10:0) (EC 4.2.1.59), no gene assigned. MetaNetX MNXR68167.
- H+ + NADH + trans-Dec-2-enoyl-[acyl-carrier protein] -> Decanoyl-ACP (n-C10:0ACP) + NAD+ in the cytosol. enoyl-[acyl-carrier-protein] reductase (NADH) (n-C10:0) (EC 1.3.1.9), encoded by SEEM5278_RS32785. MetaNetX MNXR68768.
- Decanoyl-ACP (n-C10:0ACP) + H+ + Malonyl-[acyl-carrier protein] -> 3-Oxododecanoyl-[acyl-carrier protein] + acyl carrier protein + CO2 in the cytosol. 3-oxoacyl-[acyl-carrier-protein] synthase (n-C12:0) (EC 2.3.1.41), encoded by (SEEM5278_RS35410 and unknown gene) or SEEM5278_RS26455. MetaNetX MNXR81381.
- 3-Oxododecanoyl-[acyl-carrier protein] + H+ + NADPH <-> (R)-3-Hydroxydodecanoyl-[acyl-carrier protein] + NADP+ in the cytosol. 3-oxoacyl-[acyl-carrier-protein] reductase (n-C12:0) (EC 1.1.1.100), encoded by SEEM5278_RS35400. MetaNetX MNXR68184.
- (R)-3-Hydroxydodecanoyl-[acyl-carrier protein] -> H2O + trans-Dodec-2-enoyl-[acyl-carrier protein] in the cytosol. 3-hydroxyacyl-[acyl-carrier-protein] dehydratase (n-C12:0) (EC 4.2.1.59), no gene assigned. MetaNetX MNXR68168.
- H+ + NADH + trans-Dodec-2-enoyl-[acyl-carrier protein] -> Dodecanoyl-ACP (n-C12:0ACP) + NAD+ in the cytosol. enoyl-[acyl-carrier-protein] reductase (NADH) (n-C12:0) (EC 1.3.1.9), encoded by SEEM5278_RS32785. MetaNetX MNXR68770.
- 10-methyl-dodecanoyl-ACP + H+ + Malonyl-[acyl-carrier protein] -> 12-methyl-3-oxo-tetra-decanoyl-ACP + acyl carrier protein + CO2 in the cytosol. 10-methyl-dodecanoyl-ACPmalonyl-[acyl-carrier-protein] C-acyltransferase (decarboxylating) (EC 2.3.1.41), encoded by SEEM5278_RS35410 and unknown gene. MetaNetX MNXR47558.
- 12-methyl-3-oxo-tetra-decanoyl-ACP + H+ + NADPH <-> 12-methyl-3-hydroxy-tetra-decanoyl-ACP + NADP+ in the cytosol. 12-methyl-3-oxo-tetra-decanoyl-ACPNADP+ oxidoreductase (EC 1.1.1.100), encoded by SEEM5278_RS35400. MetaNetX MNXR27650.
- 12-methyl-3-hydroxy-tetra-decanoyl-ACP -> 12-methyl-trans-tetra-dec-2-enoyl-ACP + H2O in the cytosol. 12-methyl-3-hydroxy-tetra-decanoyl-ACP hydro-lyase (EC 4.2.1.59), no gene assigned. MetaNetX MNXR27651.
- 12-methyl-trans-tetra-dec-2-enoyl-ACP + H+ + NADH -> 12-methyl-tetra-decanoyl-ACP + NAD+ in the cytosol. 12-methyl-trans-tetra-dec-2-enoyl-ACPNAD+ oxidoreductase (A-specific) (EC 1.3.1.9), encoded by SEEM5278_RS32785. MetaNetX MNXR27711.
- 12-methyl-tetra-decanoyl-ACP + H+ + Malonyl-[acyl-carrier protein] -> 14-methyl-3-oxo-hexa-decanoyl-ACP + acyl carrier protein + CO2 in the cytosol. 12-methyl-tetra-decanoyl-ACPmalonyl-[acyl-carrier-protein] C-acyltransferase (decarboxylating) (EC 2.3.1.41), encoded by unknown gene and SEEM5278_RS35410. MetaNetX MNXR47559.
- 14-methyl-3-oxo-hexa-decanoyl-ACP + H+ + NADPH <-> 14-methyl-3-hydroxy-hexa-decanoyl-ACP + NADP+ in the cytosol. 14-methyl-3-oxo-hexa-decanoyl-ACPNADP+ oxidoreductase (EC 1.1.1.100), encoded by SEEM5278_RS35400. MetaNetX MNXR27654.
- 14-methyl-3-hydroxy-hexa-decanoyl-ACP -> 14-methyl-trans-hexa-dec-2-enoyl-ACP + H2O in the cytosol. 14-methyl-3-hydroxy-hexa-decanoyl-ACP hydro-lyase (EC 4.2.1.59), no gene assigned. MetaNetX MNXR27655.
- 14-methyl-trans-hexa-dec-2-enoyl-ACP + H+ + NADH -> 14-methyl-hexa-decanoyl-ACP + NAD+ in the cytosol. 14-methyl-trans-hexa-dec-2-enoyl-ACPNAD+ oxidoreductase (A-specific) (EC 1.3.1.9), encoded by SEEM5278_RS32785. MetaNetX MNXR27712.
- 11-methyl-dodecanoyl-ACP + H+ + Malonyl-[acyl-carrier protein] -> 13-methyl-3-oxo-tetra-decanoyl-ACP + acyl carrier protein + CO2 in the cytosol. 11-methyl-dodecanoyl-ACPmalonyl-[acyl-carrier-protein] C-acyltransferase (decarboxylating) (EC 2.3.1.41), encoded by unknown gene and SEEM5278_RS35410. MetaNetX MNXR47565.
- 13-methyl-3-oxo-tetra-decanoyl-ACP + H+ + NADPH <-> 13-methyl-3-hydroxy-tetra-decanoyl-ACP + NADP+ in the cytosol. 13-methyl-3-oxo-tetra-decanoyl-ACPNADP+ oxidoreductase (EC 1.1.1.100), encoded by SEEM5278_RS35400. MetaNetX MNXR27675.
- 13-methyl-3-hydroxy-tetra-decanoyl-ACP -> 13-methyl-trans-tetra-dec-2-enoyl-ACP + H2O in the cytosol. 13-methyl-3-hydroxy-tetra-decanoyl-ACP hydro-lyase (EC 4.2.1.59), no gene assigned. MetaNetX MNXR27676.
- 13-methyl-trans-tetra-dec-2-enoyl-ACP + H+ + NADH -> 13-methyl-tetra-decanoyl-ACP + NAD+ in the cytosol. 13-methyl-trans-tetra-dec-2-enoyl-ACPNAD+ oxidoreductase (A-specific) (EC 1.3.1.9), encoded by SEEM5278_RS32785. MetaNetX MNXR27717.
- 13-methyl-tetra-decanoyl-ACP + H+ + Malonyl-[acyl-carrier protein] -> 15-methyl-3-oxo-hexa-decanoyl-ACP + acyl carrier protein + CO2 in the cytosol. 13-methyl-tetra-decanoyl-ACPmalonyl-[acyl-carrier-protein] C-acyltransferase (decarboxylating) (EC 2.3.1.41), encoded by SEEM5278_RS35410 and unknown gene. MetaNetX MNXR47566.
- 15-methyl-3-oxo-hexa-decanoyl-ACP + H+ + NADPH <-> 15-methyl-3-hydroxy-hexa-decanoyl-ACP + NADP+ in the cytosol. 15-methyl-3-oxo-hexa-decanoyl-ACPNADP+ oxidoreductase (EC 1.1.1.100), encoded by SEEM5278_RS35400. MetaNetX MNXR27679.
- 15-methyl-3-hydroxy-hexa-decanoyl-ACP -> 15-methyl-trans-hexa-dec-2-enoyl-ACP + H2O in the cytosol. 15-methyl-3-hydroxy-hexa-decanoyl-ACP hydro-lyase (EC 4.2.1.59), no gene assigned. MetaNetX MNXR27680.
- 15-methyl-trans-hexa-dec-2-enoyl-ACP + H+ + NADH -> 15-methyl-hexa-decanoyl-ACP + NAD+ in the cytosol. 15-methyl-trans-hexa-dec-2-enoyl-ACPNAD+ oxidoreductase (A-specific) (EC 1.3.1.9), encoded by SEEM5278_RS32785. MetaNetX MNXR27718.
- 12-methyl-tridecanoyl-ACP + H+ + Malonyl-[acyl-carrier protein] -> 14-methyl-3-oxo-pentadecanoyl-ACP + acyl carrier protein + CO2 in the cytosol. 12-methyl-tridecanoyl-ACPmalonyl-[acyl-carrier-protein] C-acyltransferase (decarboxylating) (EC 2.3.1.41), encoded by unknown gene and SEEM5278_RS35410. MetaNetX MNXR47573.
- 14-methyl-3-oxo-pentadecanoyl-ACP + H+ + NADPH <-> 14-methyl-3-hydroxy-pentadecanoyl-ACP + NADP+ in the cytosol. 14-methyl-3-oxo-pentadecanoyl-ACPNADP+ oxidoreductase (EC 1.1.1.100), encoded by SEEM5278_RS35400. MetaNetX MNXR27704.
- 2-methylpropionyl-ACP,isobutyryl-ACP + H+ + Malonyl-[acyl-carrier protein] -> 4-methyl-3-oxo-pentanoyl-ACP + acyl carrier protein + CO2 in the cytosol. 2-methylpropionyl-ACPmalonyl-[acyl-carrier-protein] C-acyltransferase (decarboxylating) (EC 2.3.1.41), encoded by SEEM5278_RS35410 and unknown gene. MetaNetX MNXR47568.
- 4-methyl-3-oxo-pentanoyl-ACP + H+ + NADPH <-> 4-methyl-3-hydroxy-pentanoyl-ACP + NADP+ in the cytosol. 4-methyl-3-oxo-pentanoyl-ACPNADP+ oxidoreductase (EC 1.1.1.100), encoded by SEEM5278_RS35400. MetaNetX MNXR27684.
- 3-methylbutanoyl-ACP,isovaleryl-ACP + H+ + Malonyl-[acyl-carrier protein] -> 5-methyl-3-oxo-hexanoyl-ACP + acyl carrier protein + CO2 in the cytosol. 3-methylbutanoyl-ACPmalonyl-[acyl-carrier-protein] C-acyltransferase (decarboxylating) (EC 2.3.1.41), encoded by unknown gene and SEEM5278_RS35410. MetaNetX MNXR47561.
- 5-methyl-3-oxo-hexanoyl-ACP + H+ + NADPH <-> 5-methyl-3-hydroxy-hexanoyl-ACP + NADP+ in the cytosol. 5-methyl-3-oxo-hexanoyl-ACPNADP+ oxidoreductase (EC 1.1.1.100), encoded by SEEM5278_RS35400. MetaNetX MNXR27659.
- 5-methyl-3-hydroxy-hexanoyl-ACP -> 5-methyl-trans-hex-2-enoyl-ACP + H2O in the cytosol. 5-methyl-3-hydroxy-hexanoyl-ACP hydro-lyase (EC 4.2.1.59), no gene assigned. MetaNetX MNXR27660.
- 5-methyl-trans-hex-2-enoyl-ACP + H+ + NADH -> 5-methyl-hexanoyl-ACP + NAD+ in the cytosol. 5-methyl-trans-hex-2-enoyl-ACPNAD+ oxidoreductase (A-specific) (EC 1.3.1.9), encoded by SEEM5278_RS32785. MetaNetX MNXR27713.
- 5-methyl-hexanoyl-ACP + H+ + Malonyl-[acyl-carrier protein] -> 7-methyl-3-oxo-octanoyl-ACP + acyl carrier protein + CO2 in the cytosol. 5-methyl-hexanoyl-ACPmalonyl-[acyl-carrier-protein] C-acyltransferase (decarboxylating) (EC 2.3.1.41), encoded by SEEM5278_RS35410 and unknown gene. MetaNetX MNXR47562.
- 7-methyl-3-oxo-octanoyl-ACP + H+ + NADPH <-> 7-methyl-3-hydroxy-octanoyl-ACP + NADP+ in the cytosol. 7-methyl-3-oxo-octanoyl-ACPNADP+ oxidoreductase (EC 1.1.1.100), encoded by SEEM5278_RS35400. MetaNetX MNXR27663.
- 7-methyl-3-hydroxy-octanoyl-ACP -> 7-methyl-trans-oct-2-enoyl-ACP + H2O in the cytosol. 7-methyl-3-hydroxy-octanoyl-ACP hydro-lyase (EC 4.2.1.59), no gene assigned. MetaNetX MNXR27664.
- 7-methyl-trans-oct-2-enoyl-ACP + H+ + NADH -> 7-methyl-octanoyl-ACP + NAD+ in the cytosol. 7-methyl-trans-oct-2-enoyl-ACPNAD+ oxidoreductase (A-specific) (EC 1.3.1.9), encoded by SEEM5278_RS32785. MetaNetX MNXR27714.
- 7-methyl-octanoyl-ACP + H+ + Malonyl-[acyl-carrier protein] -> 9-methyl-3-oxo-decanoyl-ACP + acyl carrier protein + CO2 in the cytosol. 7-methyl-octanoyl-ACPmalonyl-[acyl-carrier-protein] C-acyltransferase (decarboxylating) (EC 2.3.1.41), encoded by SEEM5278_RS35410 and unknown gene. MetaNetX MNXR47563.
- 9-methyl-3-oxo-decanoyl-ACP + H+ + NADPH <-> 9-methyl-3-hydroxy-decanoyl-ACP + NADP+ in the cytosol. 9-methyl-3-oxo-decanoyl-ACPNADP+ oxidoreductase (EC 1.1.1.100), encoded by SEEM5278_RS35400. MetaNetX MNXR27667.
- 9-methyl-3-hydroxy-decanoyl-ACP -> 9-methyl-trans-dec-2-enoyl-ACP + H2O in the cytosol. 9-methyl-3-hydroxy-decanoyl-ACP hydro-lyase (EC 4.2.1.59), no gene assigned. MetaNetX MNXR27668.
- 9-methyl-trans-dec-2-enoyl-ACP + H+ + NADH -> 9-methyl-decanoyl-ACP + NAD+ in the cytosol. 9-methyl-trans-dec-2-enoyl-ACPNAD+ oxidoreductase (A-specific) (EC 1.3.1.9), encoded by SEEM5278_RS32785. MetaNetX MNXR27715.
- 9-methyl-decanoyl-ACP + H+ + Malonyl-[acyl-carrier protein] -> 11-methyl-3-oxo-dodecanoyl-ACP + acyl carrier protein + CO2 in the cytosol. 9-methyl-decanoyl-ACPmalonyl-[acyl-carrier-protein] C-acyltransferase (decarboxylating) (EC 2.3.1.41), encoded by unknown gene and SEEM5278_RS35410. MetaNetX MNXR47564.
- 11-methyl-3-oxo-dodecanoyl-ACP + H+ + NADPH <-> 11-methyl-3-hydroxy-dodecanoyl-ACP + NADP+ in the cytosol. 11-methyl-3-oxo-dodecanoyl-ACPNADP+ oxidoreductase (EC 1.1.1.100), encoded by SEEM5278_RS35400. MetaNetX MNXR27671.
- 11-methyl-3-hydroxy-dodecanoyl-ACP -> 11-methyl-trans-dodec-2-enoyl-ACP + H2O in the cytosol. 11-methyl-3-hydroxy-dodecanoyl-ACP hydro-lyase (EC 4.2.1.59), no gene assigned. MetaNetX MNXR27672.
- 11-methyl-trans-dodec-2-enoyl-ACP + H+ + NADH -> 11-methyl-dodecanoyl-ACP + NAD+ in the cytosol. 11-methyl-trans-dodec-2-enoyl-ACPNAD+ oxidoreductase (A-specific) (EC 1.3.1.9), encoded by SEEM5278_RS32785. MetaNetX MNXR27716.
- 2-methylbutanoyl-ACP,2-methylbutyryl-ACP + H+ + Malonyl-[acyl-carrier protein] -> 4-methyl-3-oxo-hexanoyl-ACP + acyl carrier protein + CO2 in the cytosol. 4-methyl-3-oxo-hexanoyl-ACPmalonyl-[acyl-carrier-protein] C-acyltransferase (decarboxylating) (EC 2.3.1.41), encoded by SEEM5278_RS35410 and unknown gene. MetaNetX MNXR47554.
- 4-methyl-3-oxo-hexanoyl-ACP + H+ + NADPH <-> 4-methyl-3-hydroxy-hexanoyl-ACP + NADP+ in the cytosol. 4-methyl-3-oxo-hexanoyl-ACPNADP+ oxidoreductase (EC 1.1.1.100), encoded by SEEM5278_RS35400. MetaNetX MNXR27634.
- 4-methyl-3-hydroxy-hexanoyl-ACP -> 4-methyl-trans-hex-2-enoyl-ACP + H2O in the cytosol. 4-methyl-3-hydroxy-hexanoyl-ACP hydro-lyase (EC 4.2.1.59), no gene assigned. MetaNetX MNXR27635.
- 4-methyl-trans-hex-2-enoyl-ACP + H+ + NADH -> 4-methyl-hexanoyl-ACP + NAD+ in the cytosol. 4-methyl-trans-hex-2-enoyl-ACPNAD+ oxidoreductase (A-specific) (EC 1.3.1.9), encoded by SEEM5278_RS32785. MetaNetX MNXR27707.
- 4-methyl-hexanoyl-ACP + H+ + Malonyl-[acyl-carrier protein] -> 6-methyl-3-oxo-octanoyl-ACP + acyl carrier protein + CO2 in the cytosol. 4-methyl-hexanoyl-ACPmalonyl-[acyl-carrier-protein] C-acyltransferase (decarboxylating) (EC 2.3.1.41), encoded by SEEM5278_RS35410 and unknown gene. MetaNetX MNXR47555.
- 6-methyl-3-oxo-octanoyl-ACP + H+ + NADPH <-> 6-methyl-3-hydroxy-octanoyl-ACP + NADP+ in the cytosol. 6-methyl-3-oxo-octanoyl-ACPNADP+ oxidoreductase (EC 1.1.1.100), encoded by SEEM5278_RS35400. MetaNetX MNXR27638.
- 6-methyl-3-hydroxy-octanoyl-ACP -> 6-methyl-trans-oct-2-enoyl-ACP + H2O in the cytosol. 6-methyl-3-hydroxy-octanoyl-ACP hydro-lyase (EC 4.2.1.59), no gene assigned. MetaNetX MNXR27639.
- 6-methyl-trans-oct-2-enoyl-ACP + H+ + NADH -> 6-methyl-octanoyl-ACP + NAD+ in the cytosol. 6-methyl-trans-oct-2-enoyl-ACPNAD+ oxidoreductase (A-specific) (EC 1.3.1.9), encoded by SEEM5278_RS32785. MetaNetX MNXR27708.
- 6-methyl-octanoyl-ACP + H+ + Malonyl-[acyl-carrier protein] -> 8-methyl-3-oxo-decanoyl-ACP + acyl carrier protein + CO2 in the cytosol. 6-methyl-octanoyl-ACPmalonyl-[acyl-carrier-protein] C-acyltransferase (decarboxylating) (EC 2.3.1.41), encoded by unknown gene and SEEM5278_RS35410. MetaNetX MNXR47556.
- 8-methyl-3-oxo-decanoyl-ACP + H+ + NADPH <-> 8-methyl-3-hydroxy-decanoyl-ACP + NADP+ in the cytosol. 8-methyl-3-oxo-decanoyl-ACPNADP+ oxidoreductase (EC 1.1.1.100), encoded by SEEM5278_RS35400. MetaNetX MNXR27642.
- 8-methyl-3-hydroxy-decanoyl-ACP -> 8-methyl-trans-dec-2-enoyl-ACP + H2O in the cytosol. 8-methyl-3-hydroxy-decanoyl-ACP hydro-lyase (EC 4.2.1.59), no gene assigned. MetaNetX MNXR27643.
- 8-methyl-trans-dec-2-enoyl-ACP + H+ + NADH -> 8-methyl-decanoyl-ACP + NAD+ in the cytosol. 8-methyl-trans-dec-2-enoyl-ACPNAD+ oxidoreductase (A-specific) (EC 1.3.1.9), encoded by SEEM5278_RS32785. MetaNetX MNXR27709.
- 8-methyl-decanoyl-ACP + H+ + Malonyl-[acyl-carrier protein] -> 10-methyl-3-oxo-dodecanoyl-ACP + acyl carrier protein + CO2 in the cytosol. 8-methyl-decanoyl-ACPmalonyl-[acyl-carrier-protein] C-acyltransferase (decarboxylating) (EC 2.3.1.41), encoded by SEEM5278_RS35410 and unknown gene. MetaNetX MNXR47557.
- 10-methyl-3-oxo-dodecanoyl-ACP + H+ + NADPH <-> 10-methyl-3-hydroxy-dodecanoyl-ACP + NADP+ in the cytosol. 10-methyl-3-oxo-dodecanoyl-ACPNADP+ oxidoreductase (EC 1.1.1.100), encoded by SEEM5278_RS35400. MetaNetX MNXR27646.
- 10-methyl-3-hydroxy-dodecanoyl-ACP -> 10-methyl-trans-dodec-2-enoyl-ACP + H2O in the cytosol. 10-methyl-3-hydroxy-dodecanoyl-ACP hydro-lyase (EC 4.2.1.59), no gene assigned. MetaNetX MNXR27647.
- 10-methyl-trans-dodec-2-enoyl-ACP + H+ + NADH -> 10-methyl-dodecanoyl-ACP + NAD+ in the cytosol. 10-methyl-trans-dodec-2-enoyl-ACPNAD+ oxidoreductase (A-specific) (EC 1.3.1.9), encoded by SEEM5278_RS32785. MetaNetX MNXR27710.
- 4-methyl-pentanoyl-ACP + H+ + Malonyl-[acyl-carrier protein] -> 6-methyl-3-oxo-heptanoyl-ACP + acyl carrier protein + CO2 in the cytosol. 4-methyl-pentanoyl-ACPmalonyl-[acyl-carrier-protein] C-acyltransferase (decarboxylating) (EC 2.3.1.41), encoded by unknown gene and SEEM5278_RS35410. MetaNetX MNXR47569.
- 6-methyl-3-oxo-heptanoyl-ACP + H+ + NADPH <-> 6-methyl-3-hydroxy-heptanoyl-ACP + NADP+ in the cytosol. 6-methyl-3-oxo-heptanoyl-ACPNADP+ oxidoreductase (EC 1.1.1.100), encoded by SEEM5278_RS35400. MetaNetX MNXR27688.
- Butyryl-ACP (n-C4:0ACP) + H+ + Malonyl-[acyl-carrier protein] -> 3-Oxohexanoyl-[acyl-carrier protein] + acyl carrier protein + CO2 in the cytosol. 3-oxoacyl-[acyl-carrier-protein] synthase (n-C6:0) (EC 2.3.1.41), encoded by (SEEM5278_RS35410 and unknown gene) or SEEM5278_RS26455. MetaNetX MNXR81385.
- 3-Oxohexanoyl-[acyl-carrier protein] + H+ + NADPH <-> (R)-3-Hydroxyhexanoyl-[acyl-carrier protein] + NADP+ in the cytosol. 3-oxoacyl-[acyl-carrier-protein] reductase (n-C6:0) (EC 1.1.1.100), encoded by SEEM5278_RS35400. MetaNetX MNXR68190.
- (R)-3-Hydroxyhexanoyl-[acyl-carrier protein] -> H2O + trans-Hex-2-enoyl-[acyl-carrier protein] in the cytosol. 3-hydroxyacyl-[acyl-carrier-protein] dehydratase (n-C6:0) (EC 4.2.1.59), no gene assigned. MetaNetX MNXR68177.
- H+ + NADH + trans-Hex-2-enoyl-[acyl-carrier protein] -> Hexanoyl-ACP (n-C6:0ACP) + NAD+ in the cytosol. enoyl-[acyl-carrier-protein] reductase (NADH) (n-C6:0) (EC 1.3.1.9), encoded by SEEM5278_RS32785. MetaNetX MNXR68780.
- H+ + Hexanoyl-ACP (n-C6:0ACP) + Malonyl-[acyl-carrier protein] -> 3-Oxooctanoyl-[acyl-carrier protein] + acyl carrier protein + CO2 in the cytosol. 3-oxoacyl-[acyl-carrier-protein] synthase (n-C8:0) (EC 2.3.1.41), encoded by (SEEM5278_RS35410 and unknown gene) or SEEM5278_RS26455. MetaNetX MNXR81386.
- 3-Oxooctanoyl-[acyl-carrier protein] + H+ + NADPH <-> (R)-3-Hydroxyoctanoyl-[acyl-carrier protein] + NADP+ in the cytosol. 3-oxoacyl-[acyl-carrier-protein] reductase (n-C8:0) (EC 1.1.1.100), encoded by SEEM5278_RS35400. MetaNetX MNXR68191.
- (R)-3-Hydroxyoctanoyl-[acyl-carrier protein] -> H2O + trans-Oct-2-enoyl-[acyl-carrier protein] in the cytosol. 3-hydroxyacyl-[acyl-carrier-protein] dehydratase (n-C8:0) (EC 4.2.1.59), no gene assigned. MetaNetX MNXR68178.
- H+ + NADH + trans-Oct-2-enoyl-[acyl-carrier protein] -> NAD+ + Octanoyl-ACP (n-C8:0ACP) in the cytosol. enoyl-[acyl-carrier-protein] reductase (NADH) (n-C8:0) (EC 1.3.1.9), encoded by SEEM5278_RS32785. MetaNetX MNXR68782.
- 6-methyl-heptanoyl-ACP + H+ + Malonyl-[acyl-carrier protein] -> 8-methyl-3-oxo-nonanoyl-ACP + acyl carrier protein + CO2 in the cytosol. 6-methyl-heptanoyl-ACPmalonyl-[acyl-carrier-protein] C-acyltransferase (decarboxylating) (EC 2.3.1.41), encoded by SEEM5278_RS35410 and unknown gene. MetaNetX MNXR47570.
- 8-methyl-3-oxo-nonanoyl-ACP + H+ + NADPH <-> 8-methyl-3-hydroxy-nonanoyl-ACP + NADP+ in the cytosol. 8-methyl-3-oxo-nonanoyl-ACPNADP+ oxidoreductase (EC 1.1.1.100), encoded by SEEM5278_RS35400. MetaNetX MNXR27692.
- 8-methyl-nonanoyl-ACP + H+ + Malonyl-[acyl-carrier protein] -> 10-methyl-3-oxo-undecanoyl-ACP + acyl carrier protein + CO2 in the cytosol. 8-methyl-nonanoyl-ACPmalonyl-[acyl-carrier-protein] C-acyltransferase (decarboxylating) (EC 2.3.1.41), encoded by SEEM5278_RS35410 and unknown gene. MetaNetX MNXR47571.
- 10-methyl-3-oxo-undecanoyl-ACP + H+ + NADPH <-> 10-methyl-3-hydroxy-undecanoyl-ACP + NADP+ in the cytosol. 10-methyl-3-oxo-undecanoyl-ACPNADP+ oxidoreductase (EC 1.1.1.100), encoded by SEEM5278_RS35400. MetaNetX MNXR27696.
- Acetyl-ACP + H+ + Malonyl-[acyl-carrier protein] -> acyl carrier protein + Acetoacetyl-ACP + CO2 in the cytosol. beta-ketoacyl-ACP synthase (EC 2.3.1.41), encoded by (unknown gene and SEEM5278_RS35410) or SEEM5278_RS26455. MetaNetX MNXR83172.
- Acetoacetyl-ACP + H+ + NADPH <-> (3R)-3-Hydroxyacyl-[acyl-carrier protein] + NADP+ in the cytosol. 3-oxoacyl-[acyl-carrier-protein] reductase (n-C4:0) (EC 1.1.1.100), encoded by SEEM5278_RS35400. MetaNetX MNXR74285.
- (3R)-3-Hydroxyacyl-[acyl-carrier protein] -> But-2-enoyl-[acyl-carrier protein] + H2O in the cytosol. 3-hydroxyacyl-[acyl-carrier-protein] dehydratase (n-C4:0) (EC 4.2.1.59), no gene assigned. MetaNetX MNXR71008.
- But-2-enoyl-[acyl-carrier protein] + H+ + NADH -> Butyryl-ACP (n-C4:0ACP) + NAD+ in the cytosol. enoyl-[acyl-carrier-protein] reductase (NADH) (n-C4:0) (EC 1.3.1.9), encoded by SEEM5278_RS32785.
- 12-methyl-trans-tridec-2-enoyl-ACP + H+ + NADH -> 12-methyl-tridecanoyl-ACP + NAD+ in the cytosol. 12-methyl-trans-tridec-2-enoyl-ACPNAD+ oxidoreductase (A-specific) (EC 1.3.1.9), encoded by SEEM5278_RS32785. MetaNetX MNXR27723.
- 14-methyl-trans-pentadec-2-enoyl-ACP + H+ + NADH -> 14-methyl-pentadecanoyl-ACP + NAD+ in the cytosol. 14-methyl-trans-pentadec-2-enoyl-ACPNAD+ oxidoreductase (A-specific) (EC 1.3.1.9), encoded by SEEM5278_RS32785. MetaNetX MNXR27724.
- 4-methyl-trans-pent-2-enoyl-ACP + H+ + NADH -> 4-methyl-pentanoyl-ACP + NAD+ in the cytosol. 4-methyl-trans-pent-2-enoyl-ACPNAD+ oxidoreductase (A-specific) (EC 1.3.1.9), encoded by SEEM5278_RS32785. MetaNetX MNXR27719.
- 6-methyl-trans-hept-2-enoyl-ACP + H+ + NADH -> 6-methyl-heptanoyl-ACP + NAD+ in the cytosol. 6-methyl-trans-hept-2-enoyl-ACPNAD+ oxidoreductase (A-specific) (EC 1.3.1.9), encoded by SEEM5278_RS32785. MetaNetX MNXR27720.
- 8-methyl-trans-non-2-enoyl-ACP + H+ + NADH -> 8-methyl-nonanoyl-ACP + NAD+ in the cytosol. 8-methyl-trans-non-2-enoyl-ACPNAD+ oxidoreductase (A-specific) (EC 1.3.1.9), encoded by SEEM5278_RS32785. MetaNetX MNXR27721.
- 2-Methylprop-2-enoyl-CoA + H2O -> (S)-3-Hydroxyisobutyryl-CoA in the cytosol. 3-hydroxyacyl-CoA dehydratase (3-hydroxyisobutyryl-CoA) (EC 4.2.1.17), encoded by SEEM5278_RS46170 or SEEM5278_RS26405. MetaNetX MNXR32870.
- 2-methylcrotonoyl-CoA(4-) + H2O <-> (2S,3S)-3-hydroxy-2-methylbutanoyl-CoA(4-) in the cytosol. 2-Methylprop-2-enoyl-CoA (2-Methylbut-2-enoyl-CoA) (EC 4.2.1.17), encoded by SEEM5278_RS26405 or SEEM5278_RS46170. MetaNetX MNXR1873.
- (2S,3S)-3-hydroxy-2-methylbutanoyl-CoA(4-) + NAD+ <-> 2-methylacetoacetyl-CoA(4-) + H+ + NADH in the cytosol. 3-hydroxyacyl-CoA dehydrogenase (2-Methylacetoacetyl-CoA) (EC 1.1.1.35), encoded by unknown gene and (SEEM5278_RS46170 or SEEM5278_RS26405). MetaNetX MNXR2909.
- ATP + CoA + tetradecanoate (n-C14:0) -> AMP + Diphosphate + Tetradecanoyl-CoA (n-C14:0CoA) in the cytosol. Fatty-Acid- Coenzyme A Ligase (Tetradecanoate) (EC 6.2.1.3), encoded by SEEM5278_RS27620.
- ATP + CoA + Hexadecanoate (n-C16:0) -> AMP + Palmitoyl-CoA (n-C16:0CoA) + Diphosphate in the cytosol. C160 Fatty Acid Activation (EC 6.2.1.3), encoded by SEEM5278_RS27620.
- ATP + CoA + Hexadecenoate (n-C16:1) <-> AMP + Hexadecenoyl-CoA (n-C16:1CoA) + Diphosphate in the cytosol. Fatty-Acid- Coenzyme A Ligase (Hexadecenoate), encoded by SEEM5278_RS27620. MetaNetX MNXR99156.
- ATP + CoA + octadecanoate (n-C18:0) -> AMP + Diphosphate + Stearoyl-CoA (n-C18:0CoA) in the cytosol. C180 Fatty Acid Activation (EC 6.2.1.3), encoded by SEEM5278_RS27620.
- ATP + CoA + octadecenoate (n-C18:1) -> AMP + Octadecenoyl-CoA (n-C18:1CoA) + Diphosphate in the cytosol. C181 Fatty Acid Activation (EC 6.2.1.3), encoded by SEEM5278_RS27620.
- ATP + CoA + Fatty acid (Anteiso-C15:0) <-> fa4coa,Anteiso-C15:0 CoA Anteisopentadecanoyl-CoA + AMP + Diphosphate in the cytosol. fatty-acid--CoA ligase (ANTEISO15) (EC 6.2.1.3), encoded by SEEM5278_RS27620. MetaNetX MNXR27602.
- ATP + CoA + Fatty acid (Anteiso-C17:0) <-> fa12coa,Anteiso-C17:0 CoA Anteisoheptadecanoyl-CoA + AMP + Diphosphate in the cytosol. fatty-acid--CoA ligase (ANTEISO17) (EC 6.2.1.3), encoded by SEEM5278_RS27620. MetaNetX MNXR27605.
- ATP + CoA + Fatty acid (Iso-C14:0) <-> AMP + fa1coa,Iso-C14:0 CoA Isotetradecanoyl-CoA + Diphosphate in the cytosol. fatty-acid--CoA ligase (ISO14) (EC 6.2.1.3), encoded by SEEM5278_RS27620. MetaNetX MNXR27601.
- ATP + CoA + Fatty acid (Iso-C15:0) <-> AMP + fa3coa,Iso-C15:0 CoA Isopentadecanoyl-CoA + Diphosphate in the cytosol. fatty-acid--CoA ligase (ISO15) (EC 6.2.1.3), encoded by SEEM5278_RS27620. MetaNetX MNXR27603.
- ATP + CoA + Fatty acid (iso-C16:0) <-> AMP + fa6coa,Iso-C16:0 CoA Isohexadecanoyl-CoA + Diphosphate in the cytosol. fatty-acid--CoA ligase (ISO16) (EC 6.2.1.3), encoded by SEEM5278_RS27620. MetaNetX MNXR27604.
- ATP + CoA + Fatty acid (Iso-C17:0) <-> AMP + fa11coa, Iso-C17:0 CoA Isoheptadecanoyl-CoA + Diphosphate in the cytosol. fatty-acid--CoA ligase (ISO17) (EC 6.2.1.3), encoded by SEEM5278_RS27620. MetaNetX MNXR27606.
- Acetoacetyl-CoA + H+ + NADH <-> (S)-3-hydroxybutanoyl-CoA(4-) + NAD+ in the cytosol. 3-hydroxyacyl-CoA dehydrogenase (acetoacetyl-CoA) (EC 1.1.1.35), encoded by unknown gene and (SEEM5278_RS46170 or SEEM5278_RS26405). MetaNetX MNXR2899.
- (S)-3-hydroxybutanoyl-CoA(4-) <-> crotonoyl-CoA(4-) + H2O in the cytosol. 3-hydroxyacyl-CoA dehydratase (3-hydroxybutanoyl-CoA) (EC 4.2.1.17), encoded by SEEM5278_RS46170 or SEEM5278_RS26405. MetaNetX MNXR1863.
- 3-Oxohexanoyl-CoA + H+ + NADH <-> (S)-3-Hydroxyhexanoyl-CoA + NAD+ in the cytosol. 3-hydroxyacyl-CoA dehydrogenase (3-oxohexanoyl-CoA) (EC 1.1.1.35), encoded by unknown gene and (SEEM5278_RS26405 or SEEM5278_RS46170). MetaNetX MNXR2901.
- 3-Oxooctanoyl-CoA + H+ + NADH <-> (S)-3-Hydroxyoctanoyl-CoA + NAD+ in the cytosol. 3-hydroxyacyl-CoA dehydrogenase (3-oxooctanoyl-CoA) (EC 1.1.1.35), encoded by (SEEM5278_RS46170 or SEEM5278_RS26405) and unknown gene. MetaNetX MNXR2902.
- (S)-3-Hydroxyoctanoyl-CoA <-> H2O + trans-Oct-2-enoyl-CoA in the cytosol. 3-hydroxyacyl-CoA dehydratase (3-hydroxyoctanoyl-CoA) (EC 4.2.1.17), encoded by SEEM5278_RS46170 or SEEM5278_RS26405. MetaNetX MNXR1867.
- 3-Oxodecanoyl-CoA + H+ + NADH <-> (S)-3-Hydroxydecanoyl-CoA + NAD+ in the cytosol. 3-hydroxyacyl-CoA dehydrogenase (3-oxodecanoyl-CoA) (EC 1.1.1.35), encoded by (SEEM5278_RS26405 or SEEM5278_RS46170) and unknown gene. MetaNetX MNXR2903.
- (S)-3-Hydroxydecanoyl-CoA <-> trans-Dec-2-enoyl-CoA + H2O in the cytosol. 3-hydroxyacyl-CoA dehydratase (3-hydroxydecanoyl-CoA) (EC 4.2.1.17), encoded by SEEM5278_RS26405 or SEEM5278_RS46170. MetaNetX MNXR1868.
- 3-Oxododecanoyl-CoA + H+ + NADH <-> (S)-3-Hydroxydodecanoyl-CoA + NAD+ in the cytosol. 3-hydroxyacyl-CoA dehydrogenase (3-oxododecanoyl-CoA) (EC 1.1.1.35), encoded by unknown gene and (SEEM5278_RS26405 or SEEM5278_RS46170). MetaNetX MNXR2904.
- (S)-3-Hydroxydodecanoyl-CoA <-> trans-Dodec-2-enoyl-CoA + H2O in the cytosol. 3-hydroxyacyl-CoA dehydratase (3-hydroxydodecanoyl-CoA) (EC 4.2.1.17), encoded by SEEM5278_RS26405 or SEEM5278_RS46170. MetaNetX MNXR1869.
- 3-Oxotetradecanoyl-CoA + H+ + NADH <-> (S)-3-Hydroxytetradecanoyl-CoA + NAD+ in the cytosol. 3-hydroxyacyl-CoA dehydrogenase (3-oxotetradecanoyl-CoA) (EC 1.1.1.35), encoded by (SEEM5278_RS26405 or SEEM5278_RS46170) and unknown gene. MetaNetX MNXR2905.
- (S)-3-Hydroxytetradecanoyl-CoA <-> H2O + trans-Tetradec-2-enoyl-CoA in the cytosol. 3-hydroxyacyl-CoA dehydratase (3-hydroxytetradecanoyl-CoA) (EC 4.2.1.17), encoded by SEEM5278_RS46170 or SEEM5278_RS26405. MetaNetX MNXR1870.
- 3-oxopalmitoyl-CoA(4-) + H+ + NADH <-> (S)-3-Hydroxyhexadecanoyl-CoA + NAD+ in the cytosol. 3-hydroxyacyl-CoA dehydrogenase (3-oxohexadecanoyl-CoA) (EC 1.1.1.35), encoded by unknown gene and (SEEM5278_RS26405 or SEEM5278_RS46170). MetaNetX MNXR2906.
- (S)-3-Hydroxyhexadecanoyl-CoA <-> H2O + trans-Hexadec-2-enoyl-CoA in the cytosol. 3-hydroxyacyl-CoA dehydratase (3-hydroxyhexadecanoyl-CoA) (EC 4.2.1.17), encoded by SEEM5278_RS26405 or SEEM5278_RS46170. MetaNetX MNXR1871.
- (3S)-3-Hydroxyadipyl-CoA + NAD+ -> H+ + NADH + 3-Oxoadipyl-CoA in the cytosol. 3-hydroxyadipyl-CoA dehydrogenase (NADH) (EC 1.1.1.35), encoded by (SEEM5278_RS26405 or SEEM5278_RS46170) and unknown gene. MetaNetX MNXR60328.

Genes: SEEM5278_RS35400, SEEM5278_RS35410, SEEM5278_RS26455, SEEM5278_RS32785, SEEM5278_RS46170, SEEM5278_RS26405, SEEM5278_RS27620